One subsystem of AGORA 1.03 Bacteroides thetaiotaomicron VPI-5482, a genome-scale metabolic model of Bacteroides thetaiotaomicron VPI-5482: 4 reactions and 3 genes.

- Adenine + 5-Phospho-alpha-D-ribose 1-diphosphate -> AMP + Diphosphate in the cytosol. Adenine Phosphoribosyltransferase (EC 2.4.2.7, 2.4.2.8), encoded by 6666666.58896.peg.3494.
- Guanine + 5-Phospho-alpha-D-ribose 1-diphosphate -> GMP + Diphosphate in the cytosol. Guanine Phosphoribosyltransferase (EC 2.4.2.22, 2.4.2.7, 2.4.2.8), encoded by 6666666.58896.peg.4675.
- Hypoxanthine + 5-Phospho-alpha-D-ribose 1-diphosphate -> IMP + Diphosphate in the cytosol. Hypoxanthine Phosphoribosyltransferase (Hypoxanthine) (EC 2.4.2.8), encoded by 6666666.58896.peg.4675.
- 5-Phospho-alpha-D-ribose 1-diphosphate + uracil -> Diphosphate + UMP in the cytosol. uracil phosphoribosyltransferase (EC 2.4.2.9), encoded by 6666666.58896.peg.2982.

Subsystem: Nucleotide salvage pathway